Sulfur relay system - Chlamydia trachomatis E/SotonE4
KEGG pathway ctre04122
Organism: Chlamydia trachomatis E/SotonE4 (Prokaryotes > Bacteria > Chlamydiota > Chlamydia)
Projected from a reference pathway through KEGG orthologs, so not all of it need apply to this organism.
Class: Genetic Information Processing > Folding, sorting and degradation

Ubiquitin and ubiquitin-like proteins (Ubls) are signalling messengers that control many cellular functions, such as cell proliferation, apoptosis, and DNA repair. It is suggested that Ub-protein modification evolved from prokaryotic sulfurtransfer systems. Molybdenum cofactor (Moco) and thiamin are sulfur-containing cofactors whose biosynthesis includes a key sulfur transfer step that uses unique sulfur carrier proteins, MoaD and ThiS. Ubiquitin, MoaD, and ThiS are all structurally related proteins whose C-termini are activated through adenylation by homologous E1-like enzymes. s2T biosynthesis may share similar chemistry with Moco and thiamin synthesis. In Saccharomyces cerevisiae, Urm1 and Uba4 function as part of a ubl protein conjugation system, though they have sequence homology to bacterial sulfur-transfer enzymes and the ability to function in sulfur transfer.

Genes:
* SOTONE4_00765: cysteine desulfurase [K04487; EC 2.8.1.7]
* SOTONE4_00266: cysteine desulfurase [K04487; EC 2.8.1.7]
* SOTONE4_00295: tRNA-specific 2-thiouridylase MnmA [K00566; EC 2.8.1.13]
